KBase model GCF_001887595.1: Cysteine and methionine metabolism
Organism: Luteibacter rhizovicinus DSM 16549
19 reactions and 21 genes.
The model file names no subsystems; reactions are grouped by the subsystem or pathway that their identifiers have in BiGG, VMH, KEGG or MetaCyc, so a group may be only a fragment of its pathway.

1. O-Succinyl-L-homoserine succinate-lyase (deaminating; 2-oxobutanoate-forming) (rxn00740_c0), EC 2.5.1.48, 4.3.1.-
   H2O + O-Succinyl-L-homoserine => NH3 + Succinate + H+ + 2-Oxobutyrate  (cytosol)
   Genes: BJI69_RS02570

2. Acetyl-CoA:L-homoserine O-acetyltransferase (rxn01303_c0), EC 2.3.1.31
   Acetyl-CoA + L-Homoserine => CoA + O-Acetyl-L-homoserine  (cytosol)
   Genes: BJI69_RS16700 and BJI69_RS02575

3. O-Acetyl-L-homoserine succinate-lyase (adding cysteine) (rxn02302_c0), EC 2.5.1.48
   L-Cysteine + O-Acetyl-L-homoserine <=> Acetate + H+ + Cystathionine  (cytosol)
   Genes: BJI69_RS02570

4. S-Adenosyl-L-homocysteine hydrolase (rxn00141_c0), EC 3.3.1.1
   H2O + S-Adenosyl-homocysteine <=> Homocysteine + Adenosine  (cytosol)
   Genes: BJI69_RS18930 and BJI69_RS04150

5. 5-Methyltetrahydropteroyltri-L-glutamate:L-homocysteine S-methyltransferase (rxn03052_c0), EC 2.1.1.14
   Homocysteine + 5-Methyltetrahydropteroyltri-L-glutamate <=> L-Methionine + Tetrahydropteroyltri-L-glutamate  (cytosol)
   Genes: BJI69_RS04060

6. ATP:L-methionine S-adenosyltransferase (rxn00126_c0), EC 2.5.1.6
   H2O + ATP + L-Methionine => Phosphate + PPi + S-Adenosyl-L-methionine + H+  (cytosol)
   Genes: BJI69_RS04070

7. S-adenosyl-L-methionine carboxy-lyase [(5-deoxy-5-adenosyl)(3-aminopropyl)methylsulfonium-forming] (rxn00127_c0), EC 4.1.1.50
   S-Adenosyl-L-methionine + H+ => CO2 + S-Adenosylmethioninamine  (cytosol)
   Genes: BJI69_RS04855

8. S-Adenosylmethioninamine:putrescine 3-aminopropyltransferase (rxn01406_c0), EC 2.5.1.16
   Putrescine + S-Adenosylmethioninamine => H+ + 5-Methylthioadenosine + Spermidine  (cytosol)
   Genes: BJI69_RS08500

9. S-methyl-5'-thioadenosine:phosphate S-methyl-5-thio-alpha-D-ribosyl-transferase (rxn01022_c0), EC 2.4.2.28
   Phosphate + 5-Methylthioadenosine <=> Adenine + methylthioribose-1-phosphate  (cytosol)
   Genes: BJI69_RS16305

10. 5-Methylthio-5-deoxy-D-ribose-1-phosphate ketol-isomerase (rxn03057_c0), EC 5.3.1.23
   methylthioribose-1-phosphate <=> methylthioribulose-1-phosphate  (cytosol)
   Genes: BJI69_RS21330

11. S-Methyl-5-thio-D-ribulose-1-phosphate hydro-lyase (rxn05104_c0), EC 4.2.1.109
   methylthioribulose-1-phosphate => H2O + 2,3-diketo5-methylthio-1-phosphopentane  (cytosol)
   Genes: BJI69_RS18955

12. 2,3-diketo-5-methylthiopentyl-1-phosphate keto---enol-isomerase (rxn05105_c0), EC 3.1.3.77, 5.3.2.5
   2,3-diketo5-methylthio-1-phosphopentane <=> 2-Hydroxy-3-keto-5-methylthiopentenyl-1-phosphate  (cytosol)
   Genes: BJI69_RS18980

13. 2-hydroxy-5-(methylthio)-3-oxopent-1-enyl phosphate phosphohydrolase (rxn05106_c0), EC 3.1.3.77, 3.1.3.87
   H2O + 2-Hydroxy-3-keto-5-methylthiopentenyl-1-phosphate => Phosphate + 1,2-dihydroxy-3-keto-5-methylthiopentene  (cytosol)
   Genes: BJI69_RS18980

14. 1,2-dihydroxy-5-(methylthio)pent-1-en-3-one:oxygen oxidoreductase (formate-forming) (rxn05092_c0), EC 1.13.11.54
   O2 + 1,2-dihydroxy-3-keto-5-methylthiopentene => Formate + 2 H+ + 4-methylthio 2-oxobutyrate  (cytosol)
   Genes: BJI69_RS18960

15. 2-keto-4-methylthiobutyrate transamination (rxn05108_c0), EC 2.6.1.5, 2.6.1.57
   L-Glutamate + 4-methylthio 2-oxobutyrate => 2-Oxoglutarate + L-Methionine  (cytosol)

16. L-methionine:oxidized-thioredoxin S-oxidoreductase (rxn06077_c0), EC 1.8.4.13, 1.8.4.14
   H2O + L-Methionine + trdox <=> L-Methionine S-oxide + trdrd  (cytosol)
   Genes: BJI69_RS13005 and BJI69_RS18675

17. 5-Methyltetrahydrofolate:L-homocysteine S-methyltransferase (rxn00693_c0), EC 2.1.1.13
   Homocysteine + 5-Methyltetrahydrofolate <=> L-Methionine + Tetrahydrofolate  (cytosol)
   Genes: BJI69_RS01365 and BJI69_RS01370

18. O3-acetyl-L-serine:hydrogen-sulfide 2-amino-2-carboxyethyltransferase (rxn00649_c0), EC 2.5.1.47, 2.5.1.65
   H2S + O-Acetyl-L-serine => Acetate + L-Cysteine  (cytosol)
   Genes: BJI69_RS02580 and BJI69_RS09705

19. L-Cysteine hydrogen-sulfide-lyase (deaminating; pyruvate-forming) (rxn00566_c0), EC 4.1.99.1, 4.4.1.1, 4.4.1.28
   H2O + L-Cysteine <=> NH3 + Pyruvate + H+ + H2S  (cytosol)
   Genes: BJI69_RS11385